One subsystem of Gut microbiome atlas model msp_0732, a genome-scale metabolic model of Clostridiales bacterium CIM:MAG 442 (metagenomic species pangenome msp_0732): 12 reactions.
The model file names no subsystems; reactions are grouped by the subsystem or pathway that their identifiers have in BiGG, VMH, KEGG or MetaCyc, so a group may be only a fragment of its pathway.

1. 5'-deoxy-5-fluorocytidine aminohydrolase, EC 3.5.4.5
   NH3 + Doxifluridine => H2O + H+ + 5'-Deoxy-5-fluorocytidine  (cytosol)

2. 5,6-dihydro-5-fluorouracil:NADP+ 5-oxidoreductase, EC 1.3.1.2
   NADPH + H+ + 5-FU => NADP + 5-Fluorodihydrouracil  (cytosol)

3. 5,6-dihydro-5-fluorouracil amidohydrolase, EC 3.5.2.2
   H2O + 5-Fluorodihydrouracil => H+ + 2-Fluoro-3-ureidopropionic acid  (cytosol)

4. 5-fluorouridine:phosphate alpha-D-ribosyltransferase, EC 2.4.2.3
   Ribose 1-phosphate + 5-FU <=> Phosphate + H+ + 5-Fluorouridine  (cytosol)

5. ATP:5-fluorouridine 5'-phosphotransferase, EC 2.7.1.48
   ATP + 5-Fluorouridine <=> ADP + 5-Fluorouridine monophosphate  (cytosol)

6. ATP:5-fluorodeoxyuridine 5'-phosphotransferase, EC 2.7.1.21
   ATP + Floxuridine => ADP + 5-Fluorodeoxyuridine monophosphate  (cytosol)

7. 6-thioinosine 5'-monophosphate:diphosphate, EC 2.4.2.8
   PRPP + Mercaptopurine <=> PPi + 6-Thioinosine 5'-monophosphate  (cytosol)

8. 6-thioinosine 5'-monophosphate:NAD+ oxidoreductase, EC 1.1.1.205
   H2O + NAD + 6-Thioinosine 5'-monophosphate <=> NADH + H+ + 6-Thioxanthine 5'-monophosphate  (cytosol)

9. 6-methylthiopurine 5'-monophosphate ribonucleotide:diphosphate, EC 2.4.2.8
   PRPP + 6-Methylmercaptopurine => PPi + 6-Methylthioinosine-5'-monophosphate  (cytosol)

10. 6-thioguanosine monophosphate:diphosphate, EC 2.4.2.8
   PRPP + Thioguanine <=> PPi + 6-Thioguanosine monophosphate  (cytosol)

11. 6-thioxanthine 5'-monophosphate:L-glutamine amido-ligase, EC 6.3.5.2
   PPi + AMP + L-Glutamate + H+ + 6-Thioguanosine monophosphate => H2O + ATP + L-Glutamine + 6-Thioxanthine 5'-monophosphate  (cytosol)

12. SN38 glucuronide glucuronosohydrolase, EC 3.2.1.31
   H2O + SN-38G => Glucuronate + SN-38  (cytosol)

Subsystem: Drug metabolism - other enzymes